Oxidoreduction of electron transfer metabolites in an organism or community that the file does not name
Subsystem of SRR9220399.asm1 (Gibbons-Lab/2021_microbiome_course_data), a genome-scale metabolic model of an organism or community that the file does not name. It holds 3 reactions and 5 genes.
The model file names no subsystems; reactions are grouped by the subsystem or pathway that their identifiers have in BiGG, VMH, KEGG or MetaCyc, so a group may be only a fragment of its pathway.

1. FORMATE-DEHYDROGENASE-NADP+-RXN (FDH6r)
   Formate + NADP+ → CO2 + NADPH  (cytosol)
   Genes: k141_254_15 or k141_259_25

2. NADH dehydrogenase (ubiquinone-8 & 3.5 protons) (NADH6), EC 1.6.5.3
   4.5 H+ [cytosol] + NADH [cytosol] + Ubiquinone-8 [cytosol] → 3.5 H+ [extracellular space] + NAD+ [cytosol] + Ubiquinol-8 [cytosol]
   Genes: k141_186_93
   MetaNetX MNXR101873

3. Succinyl-coA reductase (NADPH) (SSCOARy), EC 1.2.1.76
   H+ + NADPH + Succinyl-CoA ⇌ CoA + NADP+ + Succinic semialdehyde  (cytosol)
   Genes: k141_163_94 or k141_18_26
   Rhea 26450, 26451; KEGG R09280; MetaNetX MNXR104542